12633 (SBRG/Pseudomonas_putida_GEMs): Butanoate metabolism
Organism: an organism or community that the file does not name
4 reactions and 4 genes.
The model file names no subsystems; reactions are grouped by the subsystem or pathway that their identifiers have in BiGG, VMH, KEGG or MetaCyc, so a group may be only a fragment of its pathway.

1. 3 hydroxybutyryl CoA dehydratase (3HBCD), EC 4.2.1.55
   Crotonoyl-CoA + H2O <=> (R)-3-Hydroxybutyryl-CoA  (cytosol)
   Genes: PP_4817

2. R 3 HydroxybutanoateNAD oxidoreductase (BDH), EC 1.1.1.30
   (R)-3-Hydroxybutanoate + NAD+ <=> Acetoacetate + H+ + NADH  (cytosol)
   Genes: PP_3073

3. HCO3 equilibration reaction (HCO3E), EC 4.2.1.1
   CO2 + H2O <=> H+ + Bicarbonate  (cytosol)
   Genes: PP_0100

4. SSAH
   2 H+ + NADH + Succinic semialdehyde <=> 4-hydroxybutyrate + NAD+  (cytosol)
   Genes: 4hbD [CD630_23380]

Genes: PP_4817, PP_3073, PP_0100, 4hbD